One subsystem of Path2Models BMID000000140577, a genome-scale metabolic model of Muricauda ruestringensis (strain DSM 13258 / LMG 19739 / B1): 7 reactions and 4 genes.
The model assigns no subsystems; reactions are grouped by the KEGG pathway of their KEGG reaction, so a group may be only a fragment of its pathway. Arrows are two-way because the pipeline did not curate directions.

1. 4-carboxymethylenebut-2-en-4-olide lactonohydrolase, EC 3.1.1.45
   H2O + trans-dienelactone <-> H(+) + maleylacetate  (intracellular)
   Genes: Murru_2248 or MetaCyc_GI6V_2415_MONOMER or MetaCyc_GI6V_2282_MONOMER

2. 4-Carboxymethylenebut-2-en-4-olide lactonohydrolase, EC 3.1.1.45
   H2O + 4-carboxylatomethylenebut-2-en-4-olide <-> H(+) + maleylacetate  (intracellular)
   Genes: Murru_2248 or MetaCyc_GI6V_2415_MONOMER or MetaCyc_GI6V_2282_MONOMER

3. 4-carboxymethylenebut-2-en-4-olide lactonohydrolase, EC 3.1.1.45
   H2O + 2,5-dichloro-trans-dienelactone <-> H(+) + 2,5-dichloro-4-oxohex-2-enedioate(2-)  (intracellular)
   Genes: Murru_2248

4. R05511, EC 3.1.1.45
   H2O + cis-2-chloro-4-carboxylatomethylenebut-2-en-1,4-olide <-> H(+) + 2-chloromaleylacetate  (intracellular)
   Genes: Murru_2248

5. Protoanemonin lactonohydrolase, EC 3.1.1.45
   H2O + protoanemonin <-> H(+) + cis-Acetylacrylate  (intracellular)
   Genes: Murru_2248

6. 2,3,5-trichlorodienelactone lactonohydrolase, EC 3.1.1.45
   H2O + 2,3,5-Trichlorodienelactone <-> H(+) + 2,3,5-trichloromaleylacetic acid  (intracellular)
   Genes: Murru_2248

7. Chloroacetic acid halidohydrolase, EC 3.8.1.10, 3.8.1.2, 3.8.1.3, 3.8.1.9
   H(+) + glycolate + Cl(-) <-> chloroacetate + H2O  (intracellular)
   Genes: MetaCyc_GI6V_3523_MONOMER

Genes: Murru_2248, MetaCyc_GI6V_2415_MONOMER, MetaCyc_GI6V_2282_MONOMER, MetaCyc_GI6V_3523_MONOMER

Subsystem: Chlorocyclohexane and chlorobenzene degradation